Aromatic Compound degradation in an organism or community that the file does not name
Subsystem of SRR9206484.asm1 (Gibbons-Lab/2021_microbiome_course_data), a genome-scale metabolic model of an organism or community that the file does not name. It holds 3 reactions and 2 genes.
The model file names no subsystems; reactions are grouped by the subsystem or pathway that their identifiers have in BiGG, VMH, KEGG or MetaCyc, so a group may be only a fragment of its pathway.

reaction | equation | compartment | EC | gene rule | PMID
BCOALIG: Benzoate CoA ligase | ATP + Benzoate + CoA + 4 H+ => AMP + Benzoyl-CoA + Diphosphate | cytosol | 6.2.1.25 | k141_47_44 | -
BSCT: Benzoylsuccinyl-CoA thiolase | CoA + 4 H+ + O-Succinylbenzoyl-CoA <=> Benzoyl-CoA + Succinyl-CoA | cytosol | - | - | -
HMPSCD: 2-[hydroxy(phenyl)methyl]-succinyl-CoA dehydrogenase | (Hydroxymethylphenyl)succinyl-CoA + NAD+ <=> H+ + NADH + O-Succinylbenzoyl-CoA | cytosol | - | k141_92_42 | -